One subsystem of 664662.50 (emmamglass/Bacterial_Pathogens_GENRE_Database), a genome-scale metabolic model of Borreliella bavariensis: 11 reactions and 6 genes.
The model file names no subsystems; reactions are grouped by the subsystem or pathway that their identifiers have in BiGG, VMH, KEGG or MetaCyc, so a group may be only a fragment of its pathway.
Identifiers like bga:BG0120 are KEGG genes, often of other species, which seem to stand in for this genome's matching genes.

reaction | equation | compartment | EC | gene rule | PMID
CTP:phosphatidate cytidyltransferase | CTP + 1,2-diacyl-sn-glycerol 3-phosphate <-> CDP-diacylglycerol + PPi | cytosol | 2.7.7.41 | bga:BG0120 | -
CDPdiacylglycerol:sn-glycerol-3-phosphate 3-phosphatidyltransferase | Glycerol-3-phosphate + CDP-diacylglycerol <-> Phosphatidylglycerophosphate + CMP + H+ | cytosol | 2.7.8.5 | bga:BG0743 | -
CDP-diacylglycerol:choline O-phosphatidyltransferase | Choline + CDP-diacylglycerol <-> CMP + H+ + Lecithin | cytosol | 2.7.8.24 | bga:BG0251 | -
S-Adenosyl-L-Methionine:Phosphatidyl-N-Dimethylethanolamine N-Methyltransferase | Phosphatidyl-N-dimethylethanolamine + S-Adenosyl-L-methionine <-> Lecithin + S-Adenosyl-homocysteine + H+ | cytosol | 2.1.1.71 | had:CDV25_04960 | -
S-Adenosyl-L-methionine:phosphatidylethanolamine N-methyltransferase | Phosphatidylethanolamine + S-Adenosyl-L-methionine <-> Phosphatidyl-N-methylethanolamine + S-Adenosyl-homocysteine + H+ | cytosol | 2.1.1.17 | had:CDV25_04960 | -
Phosphatidyl-N-Methylethanolamine N-Methyltransferase | S-Adenosyl-L-methionine + Phosphatidyl-N-methylethanolamine <-> S-Adenosyl-homocysteine + H+ + Phosphatidyl-N-dimethylethanolamine | cytosol | 2.1.1.71 | had:CDV25_04960 | -
RXN-6841 | FAD + Glycerol-3-phosphate <-> Glycerone-phosphate + FADH2 | cytosol | 1.1.5.3, 1.1.99.5 | bga:BG0245 | -
1.1.1.8-RXN | NAD + Glycerol-3-phosphate <-> NADH + H+ + Glycerone-phosphate | cytosol | 1.1.1.8, 1.1.1.94 | bga:BG0367 | -
Glycerol-3-Phosphate Dehydrogenase (Nad(P)+)-(Nadp) | NADP + Glycerol-3-phosphate <-> NADPH + H+ + Glycerone-phosphate | cytosol | 1.1.1.94 | bga:BG0367 | -
2,3-bis-(O-phytanyl)-sn-glycerol 1-phosphate:acceptor oxidoreductase | A + (2S)-2,3-bis{[(3R,7R,11R)-3,7,11,15-tetramethylhexadecyl]oxy}propyl phosphate <-> 2,3-Bis-O-(geranylgeranyl)glycerol 1-phosphate + AH2 | cytosol | 1.3.99.34 | - | -
Acyl-Coa:1-Acyl-Sn-Glycero-3-Phosphoethanolamine O-Acyltransferase | CoA + Phosphatidylethanolamine <-> Acyl-CoA + L-2-Lysophosphatidylethanolamine | cytosol | 2.3.1.23 | - | -

Subsystem: Glycerophospholipid metabolism